One subsystem of blankName (saracardoso/Metabolic_Models), a genome-scale metabolic model of Homo sapiens: 15 reactions and 45 genes.

1. MAR04658, EC 2.1.2.5
   5-formiminotetrahydrofolate + glutamate => H+ + N-formimino-L-glutamate + THF  (cytosol)
   Genes: FTCD
   Evidence: PMID 10773664, 13672973, 14697341, 15272307, 7050870, 9677387
   KEGG R02287; MetaNetX MNXR100281 Closed in the default model.

2. Formation of homocarnosine, EC 6.3.2.11
   4-aminobutyrate + ATP + histidine => AMP + H+ + homocarnosine + PPi  (cytosol)
   Genes: CARNS1
   Evidence: PMID 448355, 487087
   KEGG R01991; MetaNetX MNXR105344 Closed in the default model.

3. Hydrolysis of homocarnosine, EC 3.4.13.18, 3.4.13.20
   H2O + homocarnosine => 4-aminobutyrate + histidine  (cytosol)
   Genes: CNDP2 or CNDP1
   Evidence: PMID 2334521, 4026801
   KEGG R01992; MetaNetX MNXR95133 Closed in the default model.

4. MAR04428, EC 4.1.1.22, 4.1.1.28
   H+ + histidine => CO2 + histamine  (cytosol)
   Genes: DDC or HDC
   Evidence: PMID 11513473, 6778871
   KEGG R01167; MetaNetX MNXR100581 Closed in the default model.

5. MAR04429, EC 2.1.1.8
   histamine + SAM => H+ + N-methylhistamine + SAH  (cytosol)
   Genes: HNMT
   Rhea 19302, 19301; KEGG R02155; MetaNetX MNXR104271

6. MAR04430, EC 1.4.3.4
   H2O + N-methylhistamine + O2 => H+ + H2O2 + methylimidazole-acetaldehyde + NH3  (cytosol)
   Genes: AOC1 or MAOB or AOC3 or AOC2 or MAOA
   KEGG R04674; MetaNetX MNXR101554, MNXR109037

7. MAR04431, EC 1.2.1.5
   H2O + methylimidazole-acetaldehyde + NAD+ => 2 H+ + methylimidazoleacetic acid + NADH  (cytosol)
   Genes: ALDH3B1 or ALDH3A1 or ALDH3B2 or ALDH1A3
   KEGG R04996; MetaNetX MNXR101326, MNXR109276

8. MAR08783, EC 1.4.3.6, 1.4.3.21, 1.4.3.22
   H2O + histamine + O2 => H+ + H2O2 + imidazole-4-acetaldehyde + NH3  (cytosol)
   Genes: AOC1 or AOC3 or AOC2
   KEGG R02150; MetaNetX MNXR95850

9. MAR08784, EC 1.2.1.3
   H2O + imidazole-4-acetaldehyde + NAD+ => 2 H+ + imidazole-4-acetate + NADH  (cytosol)
   Genes: ALDH3A2 or ALDH2 or ALDH1B1 or ALDH9A1 or ALDH7A1
   Rhea 31060, 31059; KEGG R04065; MetaNetX MNXR95745

10. MAR04437, EC 4.3.1.3
   histidine => H+ + NH3 + urocanate  (cytosol)
   Genes: HAL
   Evidence: PMID 9432011
   Rhea 21233, 21232; KEGG R01168; MetaNetX MNXR100639

11. MAR04712, EC 4.2.1.49
   H2O + urocanate => 4-imidazolone-5-propanoate  (cytosol)
   Genes: UROC1
   Evidence: PMID 14702039
   KEGG R02914; MetaNetX MNXR105150 Closed in the default model.

12. MAR04660, EC 3.5.2.7
   4-imidazolone-5-propanoate + H2O => H+ + N-formimino-L-glutamate  (cytosol)
   Genes: AMDHD1
   Evidence: PMID 13739526, 13914653
   KEGG R02288; MetaNetX MNXR100896 Closed in the default model.

13. Formation of Methyl-Histidine, EC 2.1.1.-
   histidine + SAM <=> H+ + SAH + 3-Methylhistidine  (cytosol)
   Evidence: PMID 21962087

14. MAR05338, EC 2.3.1.199
   acetyl-CoA + S-[2-carboxy-1-(1H-imidazol-4-yl)ethyl]-L-cysteine => CoA + H+ + N-acetyl-S-[2-carboxy-1-(1H-imidazol-4-yl)ethyl]-L-cysteine  (cytosol)
   Genes: ELOVL5 or ELOVL1 or ELOVL4 or ELOVL3 or ELOVL7 or ELOVL6 or ELOVL2
   Evidence: PMID 8898873, 11669511
   MetaNetX MNXR103988 Closed in the default model.

15. MAR05339, EC 3.5.1.-
   H2O + N-acetyl-S-[2-carboxy-1-(1H-imidazol-4-yl)ethyl]-L-cysteine => acetate + S-[2-carboxy-1-(1H-imidazol-4-yl)ethyl]-L-cysteine  (cytosol)
   Genes: SIRT2 or SIRT6 or ACER3 or SIRT1 or SIRT5 or OARD1 or ACY3 or MACROD1 or NAAA or SIRT3 or NTAQ1 or NTAN1 or MACROD2 or SIRT7
   Evidence: PMID 11669511, 8898873 Closed in the default model.

Subsystem: Histidine metabolism